Pathway: Biosynthesis of nucleotide sugars - Granulicella sp. 5B5
KEGG pathway grb01250
Organism: Granulicella sp. 5B5 (Prokaryotes > Bacteria > Acidobacteriota > Granulicella)
Genes are placed on KEGG's reference pathway by orthology. The organism may not use every step.
Only part of this genome's gene assignments is listed here.
Class: Pathway map

UDP-MurNAc biosynthesis, Fru-6P => UDP-MurNAc (module M00995, complete in this genome):
1) D-Fructose 6-phosphate => D-Glucosamine 6-phosphate. L-Glutamine + D-Fructose 6-phosphate <=> L-Glutamate + D-Glucosamine 6-phosphate (R00768, EC 2.6.1.16). Catalysed by glutamine---fructose-6-phosphate transaminase (isomerizing): glmS (GOB94_11980), GOB94_12560.
2) D-Glucosamine 6-phosphate => alpha-D-Glucosamine 1-phosphate. alpha-D-Glucosamine 1-phosphate <=> D-Glucosamine 6-phosphate (R02060, EC 5.4.2.10). Catalysed by phosphoglucosamine mutase: glmM (GOB94_11425).
3) alpha-D-Glucosamine 1-phosphate => N-Acetyl-alpha-D-glucosamine 1-phosphate. Acetyl-CoA + alpha-D-Glucosamine 1-phosphate <=> CoA + N-Acetyl-alpha-D-glucosamine 1-phosphate (R05332, EC 2.3.1.157). Catalysed by bifunctional UDP-N-acetylglucosamine pyrophosphorylase / glucosamine-1-phosphate N-acetyltransferase: glmU (GOB94_01275).
4) N-Acetyl-alpha-D-glucosamine 1-phosphate => UDP-N-acetyl-alpha-D-glucosamine. UTP + N-Acetyl-alpha-D-glucosamine 1-phosphate <=> Diphosphate + UDP-N-acetyl-alpha-D-glucosamine (R00416, EC 2.7.7.23). Catalysed by bifunctional UDP-N-acetylglucosamine pyrophosphorylase / glucosamine-1-phosphate N-acetyltransferase: glmU.
5) UDP-N-acetyl-alpha-D-glucosamine => UDP-N-acetyl-3-(1-carboxyvinyl)-D-glucosamine. Phosphoenolpyruvate + UDP-N-acetyl-alpha-D-glucosamine <=> UDP-N-acetyl-3-(1-carboxyvinyl)-D-glucosamine + Orthophosphate (R00660, EC 2.5.1.7). Catalysed by UDP-N-acetylglucosamine 1-carboxyvinyltransferase: murA (GOB94_02260).
6) UDP-N-acetyl-3-(1-carboxyvinyl)-D-glucosamine => UDP-N-acetylmuramate. UDP-N-acetylmuramate + NAD+ <=> UDP-N-acetyl-3-(1-carboxyvinyl)-D-glucosamine + NADH + H+ (R03191, EC 1.3.1.98). Catalysed by UDP-N-acetylmuramate dehydrogenase: GOB94_00825. Alternatively: UDP-N-acetylmuramate + NADP+ <=> UDP-N-acetyl-3-(1-carboxyvinyl)-D-glucosamine + NADPH + H+ (R03192, EC 1.3.1.98). Catalysed by UDP-N-acetylmuramate dehydrogenase: GOB94_00825.

ADP-LDmanHep biosynthesis, sedoheptulose-7P => ADP-LDmanHep (module M00064, complete in this genome):
1) Sedoheptulose 7-phosphate <=> D-glycero-beta-D-manno-Heptose 7-phosphate (R05645, EC 5.3.1.28). Catalysed by D-sedoheptulose 7-phosphate isomerase: GOB94_15695.
2) D-glycero-beta-D-manno-Heptose 7-phosphate => D-glycero-beta-D-manno-Heptose 1,7-bisphosphate. ATP + D-glycero-beta-D-manno-Heptose 7-phosphate <=> ADP + D-glycero-beta-D-manno-Heptose 1,7-bisphosphate (R05646, EC 2.7.1.167). Catalysed by D-beta-D-heptose 7-phosphate kinase / D-beta-D-heptose 1-phosphate adenosyltransferase: rfaE1 (GOB94_05660).
3) D-glycero-beta-D-manno-Heptose 1,7-bisphosphate => D-glycero-beta-D-manno-Heptose 1-phosphate. D-glycero-beta-D-manno-Heptose 1,7-bisphosphate + H2O <=> D-glycero-beta-D-manno-Heptose 1-phosphate + Orthophosphate (R05647, EC 3.1.3.82). Catalysed by D-glycero-D-manno-heptose 1,7-bisphosphate phosphatase: gmhB (GOB94_11280).
4) D-glycero-beta-D-manno-Heptose 1-phosphate => ADP-D-glycero-beta-D-manno-heptose. ATP + D-glycero-beta-D-manno-Heptose 1-phosphate <=> Diphosphate + ADP-D-glycero-beta-D-manno-heptose (R05644, EC 2.7.7.70). Catalysed by D-beta-D-heptose 7-phosphate kinase / D-beta-D-heptose 1-phosphate adenosyltransferase: rfaE1.
5) ADP-D-glycero-beta-D-manno-heptose <=> ADP-L-glycero-beta-D-manno-heptose (R05176, EC 5.1.3.20). Catalysed by ADP-L-glycero-D-manno-heptose 6-epimerase: rfaD (GOB94_02520).

CMP-KDO biosynthesis, ribulose-5P => CMP-KDO (module M00063, complete in this genome):
1) D-Ribulose 5-phosphate => D-Arabinose 5-phosphate. D-Arabinose 5-phosphate <=> D-Ribulose 5-phosphate (R01530, EC 5.3.1.13). Catalysed by arabinose-5-phosphate isomerase: GOB94_03290.
2) D-Arabinose 5-phosphate => 3-Deoxy-D-manno-octulosonate 8-phosphate. 3-Deoxy-D-manno-octulosonate 8-phosphate + Orthophosphate <=> Phosphoenolpyruvate + D-Arabinose 5-phosphate + H2O (R03254, EC 2.5.1.55). Catalysed by 2-dehydro-3-deoxyphosphooctonate aldolase (KDO 8-P synthase): kdsA (GOB94_10570).
3) 3-Deoxy-D-manno-octulosonate 8-phosphate => 3-Deoxy-D-manno-octulosonate. 3-Deoxy-D-manno-octulosonate 8-phosphate + H2O <=> 3-Deoxy-D-manno-octulosonate + Orthophosphate (R03350, EC 3.1.3.45). Catalysed by 3-deoxy-D-manno-octulosonate 8-phosphate phosphatase (KDO 8-P phosphatase): GOB94_11720, GOB94_15715.
4) 3-Deoxy-D-manno-octulosonate => CMP-3-deoxy-D-manno-octulosonate. CTP + 3-Deoxy-D-manno-octulosonate <=> Diphosphate + CMP-3-deoxy-D-manno-octulosonate (R03351, EC 2.7.7.38). Catalysed by 3-deoxy-manno-octulosonate cytidylyltransferase (CMP-KDO synthetase): kdsB (GOB94_02495).

dTDP-L-Rha biosynthesis, Glc-1P => dTDP-L-Rha (module M00793, complete in this genome):
1) D-Glucose 1-phosphate => dTDP-glucose. dTTP + D-Glucose 1-phosphate <=> Diphosphate + dTDP-glucose (R02328, EC 2.7.7.24). Catalysed by glucose-1-phosphate thymidylyltransferase: rfbA (GOB94_10735).
2) dTDP-glucose => dTDP-4-oxo-6-deoxy-D-glucose. dTDP-glucose <=> dTDP-4-oxo-6-deoxy-D-glucose + H2O (R06513, EC 4.2.1.46). Catalysed by dTDP-glucose 4,6-dehydratase: GOB94_06680, rfbB (GOB94_10740).
3) dTDP-4-oxo-6-deoxy-D-glucose <=> dTDP-4-dehydro-beta-L-rhamnose (R06514, EC 5.1.3.13). Catalysed by dTDP-4-dehydrorhamnose 3,5-epimerase: rfbC (GOB94_10745).
4) dTDP-4-dehydro-beta-L-rhamnose => dTDP-L-rhamnose. dTDP-L-rhamnose + NADP+ <=> dTDP-4-dehydro-beta-L-rhamnose + NADPH + H+ (R02777, EC 1.1.1.133). Catalysed by dTDP-4-dehydrorhamnose reductase: rfbD (GOB94_10715).

UDP-Glc biosynthesis, Glc => UDP-Glc (module M00549, complete in this genome):
1) alpha-D-Glucose => alpha-D-Glucose 6-phosphate. ATP + alpha-D-Glucose <=> ADP + alpha-D-Glucose 6-phosphate (R01786, EC 2.7.1.2). Catalysed by glucokinase: glk (GOB94_10380).
2) alpha-D-Glucose 6-phosphate => D-Glucose 1-phosphate. D-Glucose 1-phosphate <=> alpha-D-Glucose 6-phosphate (R00959, EC 5.4.2.2). Catalysed by phosphoglucomutase: GOB94_04505.
3) D-Glucose 1-phosphate => UDP-glucose. UTP + D-Glucose 1-phosphate <=> Diphosphate + UDP-glucose (R00289, EC 2.7.7.9). Catalysed by UTP--glucose-1-phosphate uridylyltransferase: galU (GOB94_09830).

UDP-Gal biosynthesis, Gal => UDP-Gal (module M00554, complete in this genome):
1) alpha-D-Galactose => alpha-D-Galactose 1-phosphate. ATP + alpha-D-Galactose <=> ADP + alpha-D-Galactose 1-phosphate (R01092, EC 2.7.1.6). Catalysed by galactokinase: galK (GOB94_12855).
2) alpha-D-Galactose 1-phosphate => UDP-alpha-D-galactose. UDP-glucose + alpha-D-Galactose 1-phosphate <=> D-Glucose 1-phosphate + UDP-alpha-D-galactose (R00955, EC 2.7.7.12). Catalysed by UDPglucose--hexose-1-phosphate uridylyltransferase: GOB94_12850.

CDP-Abe biosynthesis, Glc-1P => CDP-Abe (module M01030, partly present):
1) D-Glucose 1-phosphate => CDP-glucose. CTP + D-Glucose 1-phosphate <=> Diphosphate + CDP-glucose (R00956, EC 2.7.7.33). Catalysed by glucose-1-phosphate cytidylyltransferase: rfbF (GOB94_10730).
2) CDP-glucose => CDP-4-dehydro-6-deoxy-D-glucose. CDP-glucose <=> CDP-4-dehydro-6-deoxy-D-glucose + H2O (R02426, EC 4.2.1.45). Catalysed by CDP-glucose 4,6-dehydratase: rfbG (GOB94_10725).
3) CDP-4-dehydro-6-deoxy-D-glucose => CDP-4-dehydro-3,6-dideoxy-D-glucose. CDP-4-dehydro-3,6-dideoxy-D-glucose + NAD+ + H2O <=> CDP-4-dehydro-6-deoxy-D-glucose + NADH + H+ (R03391, EC 1.17.1.1). Catalysed by CDP-4-dehydro-6-deoxyglucose reductase, E1: rfbH (GOB94_10720). Alternatively: CDP-4-dehydro-3,6-dideoxy-D-glucose + NADP+ + H2O <=> CDP-4-dehydro-6-deoxy-D-glucose + NADPH + H+ (R03392, EC 1.17.1.1). Catalysed by CDP-4-dehydro-6-deoxyglucose reductase, E1: rfbH.
4) CDP-4-dehydro-3,6-dideoxy-D-glucose => CDP-abequose. Reaction R08711.

GDP-DDmanHep biosynthesis, sedoheptulose-7P => GDP-DDmanHep (module M01028, partly present):
1) Sedoheptulose 7-phosphate <=> D-glycero-alpha-D-manno-Heptose 7-phosphate (R09769, EC 5.3.1.28). Catalysed by D-sedoheptulose 7-phosphate isomerase: GOB94_15695.
2) D-glycero-alpha-D-manno-Heptose 7-phosphate => D-glycero-alpha-D-manno-Heptose 1,7-bisphosphate. Reaction R09770.
3) D-glycero-alpha-D-manno-Heptose 1,7-bisphosphate => D-glycero-alpha-D-manno-Heptose 1-phosphate. D-glycero-alpha-D-manno-Heptose 1,7-bisphosphate + H2O <=> D-glycero-alpha-D-manno-Heptose 1-phosphate + Orthophosphate (R09771, EC 3.1.3.83). Catalysed by D-glycero-D-manno-heptose 1,7-bisphosphate phosphatase: gmhB.
4) D-glycero-alpha-D-manno-Heptose 1-phosphate => GDP-D-glycero-alpha-D-manno-heptose. Reaction R09772.

Further reactions:
N-Acetyl-D-mannosamine 6-phosphate => N-Acetylneuraminate 9-phosphate. N-Acetylneuraminate 9-phosphate + Orthophosphate <=> N-Acetyl-D-mannosamine 6-phosphate + Phosphoenolpyruvate + H2O (R04435, EC 2.5.1.56). Catalysed by N-acetylneuraminate synthase: GOB94_15720.
UDP-N-acetyl-alpha-D-glucosamine => UDP-N-acetyl-2-amino-2-deoxy-D-glucuronate. UDP-N-acetyl-alpha-D-glucosamine + 2 NAD+ + H2O <=> UDP-N-acetyl-2-amino-2-deoxy-D-glucuronate + 2 NADH + 2 H+ (R00421, EC 1.1.1.136). Catalysed by UDP-N-acetyl-D-glucosamine dehydrogenase: GOB94_09685.
D-Mannose 1-phosphate => GDP-mannose. GTP + D-Mannose 1-phosphate <=> Diphosphate + GDP-mannose (R00885, EC 2.7.7.13). Catalysed by mannose-1-phosphate guanylyltransferase: GOB94_10860.
1,6-Anhydro-N-acetyl-beta-muramate => N-Acetylmuramic acid 6-phosphate. ATP + 1,6-Anhydro-N-acetyl-beta-muramate + H2O <=> ADP + N-Acetylmuramic acid 6-phosphate (R12755, EC 2.7.1.170). Catalysed by anhydro-N-acetylmuramic acid kinase: GOB94_15445.
N-Acetyl-D-mannosamine => N-Acetylneuraminate. N-Acetylneuraminate + Orthophosphate <=> N-Acetyl-D-mannosamine + Phosphoenolpyruvate + H2O (R01804, EC 2.5.1.56). Catalysed by N-acetylneuraminate synthase: GOB94_15720.
UDP-glucose => UDP-glucuronate. UDP-glucose + H2O + 2 NAD+ <=> UDP-glucuronate + 2 NADH + 2 H+ (R00286, EC 1.1.1.22). Catalysed by UDPglucose 6-dehydrogenase: GOB94_06675.
myo-Inositol => D-Glucuronate. myo-Inositol + Oxygen <=> D-Glucuronate + H2O (R01184, EC 1.13.99.1). Catalysed by inositol oxygenase: GOB94_09515.
UDP-glucose <=> UDP-alpha-D-galactose (R00291, EC 5.1.3.2). Catalysed by UDP-glucose 4-epimerase: GOB94_09690, galE (GOB94_12845).
D-Glucose 1-phosphate => ADP-glucose. ATP + D-Glucose 1-phosphate <=> Diphosphate + ADP-glucose (R00948, EC 2.7.7.27). Catalysed by glucose-1-phosphate adenylyltransferase: glgC (GOB94_13140).
GDP-mannose <=> GDP-L-galactose (R00889, EC 5.1.3.18). Catalysed by GDP-D-mannose 3', 5'-epimerase: GOB94_10710.
GDP-mannose <=> GDP-L-gulose (R07672, EC 5.1.3.18). Catalysed by GDP-D-mannose 3', 5'-epimerase: GOB94_10710.
dTDP-6-deoxy-beta-L-talose <=> dTDP-L-rhamnose (R10279, EC 5.1.3.25). Catalysed by dTDP-L-rhamnose 4-epimerase: GOB94_10815.
alpha-D-Glucose 6-phosphate <=> D-Fructose 6-phosphate (R13199, EC 5.3.1.9). Catalysed by glucose-6-phosphate isomerase: GOB94_02700.
D-Fructose => D-Fructose 6-phosphate. ATP + D-Fructose <=> ADP + D-Fructose 6-phosphate (R00760, EC 2.7.1.4). Catalysed by fructokinase: GOB94_00385.

Modules complete in this genome:
CMP-KDO biosynthesis, ribulose-5P => CMP-KDO (M00063)
ADP-LDmanHep biosynthesis, sedoheptulose-7P => ADP-LDmanHep (M00064)
UDP-Glc biosynthesis, Glc => UDP-Glc (M00549)
UDP-Gal biosynthesis, Gal => UDP-Gal (M00554)
dTDP-L-Rha biosynthesis, Glc-1P => dTDP-L-Rha (M00793)
UDP-GlcNAc biosynthesis, prokaryotes, Fru-6P => UDP-GlcNAc (M00909)
UDP-MurNAc biosynthesis, Fru-6P => UDP-MurNAc (M00995)
